Pathway: Degradation of aromatic compounds - Guyparkeria halophila
KEGG pathway ghl01220
Organism: Guyparkeria halophila (Prokaryotes > Bacteria > other Gammaproteobacteria > Guyparkeria)
Derived from the reference map by orthology, which does not show that the pathway is active here.
Class: Pathway map

## Reactions
- Phenol => 4-Hydroxybenzoate. 4-Hydroxybenzoate <=> Phenol + CO2 (R01238, EC 4.1.1.61). Catalysed by flavin prenyltransferase: GM160_10350.
